Omega-6 fatty acid metabolism in Homo sapiens
Subsystem of HS_578T (SysBioChalmers/EnzymeConstrained_humanModels), a genome-scale metabolic model of Homo sapiens. It holds 36 reactions and 31 genes.

reaction | equation | compartment | EC | gene rule | PMID
HMR_2368: Linoleoyl Coenzyme A, Ferrocytochrome B5:Oxygen Oxidoreductase (6, 7 Cis-Dehydrogenating) | H+ + linoleoyl-CoA + NADPH + O2 → gamma-linolenoyl-CoA + 2 H2O + NADP+ | cytosol | 1.14.19.3 | FADS2 or FADS1 or FADS3 | -
HMR_2371 | gamma-linolenoyl-CoA + H+ + malonyl-CoA → 3-oxo-dihomo-gamma-linolenoyl-CoA + CO2 + CoA | cytosol | 2.3.1.199 | ELOVL5 or ELOVL1 or ELOVL4 or ELOVL6 | 10970790
HMR_2374: HMR 2374 | 3-oxo-dihomo-gamma-linolenoyl-CoA + H+ + NADPH → 3(S)-hydroxy-dihomo-gamma-linolenoyl-CoA + NADP+ | cytosol | - | - | -
HMR_2376: HMR 2376 | 3(S)-hydroxy-dihomo-gamma-linolenoyl-CoA → H2O + trans-2-cis,cis,cis-8,11,14-eicosatetraenoyl-CoA | cytosol | - | - | -
HMR_2378 | H+ + NADPH + trans-2-cis,cis,cis-8,11,14-eicosatetraenoyl-CoA → dihomo-gamma-linolenoyl-CoA + NADP+ | cytosol | 1.3.1.93 | TECR | 10970790
HMR_2380: HMR 2380 | dihomo-gamma-linolenoyl-CoA + H+ + NADPH + O2 → arachidonyl-CoA + 2 H2O + NADP+ | cytosol | 1.14.19.- | FADS2 or FADS1 or FADS3 | -
HMR_2383 | arachidonyl-CoA + H+ + malonyl-CoA → 3-oxo-docosa-7,10,13,16-all-cis-tetraenoyl-CoA + CO2 + CoA | cytosol | 2.3.1.199 | ELOVL5 or ELOVL1 or ELOVL4 or ELOVL6 | 10970790
HMR_2387 | 3-oxo-docosa-7,10,13,16-all-cis-tetraenoyl-CoA + H+ + NADPH → 3(S)-hydroxy-docosa-7,10,13,16-all-cis-tetraenoyl-CoA + NADP+ | cytosol | 1.1.1.330 | HSD17B12 | 10970790
HMR_2389 | 3(S)-hydroxy-docosa-7,10,13,16-all-cis-tetraenoyl-CoA → (2E,7Z,10Z,13Z,16Z)-docosapentaenoyl-CoA + H2O | cytosol | 4.2.1.134 | HACD3 or HIGD2A or HACD1 or HACD2 | 10970790
HMR_2415 | dihomo-gamma-linolenoyl-CoA + H+ + malonyl-CoA → 3-oxo-docosa-cis,cis,cis-10,13,16-trienoyl-CoA + CO2 + CoA | cytosol | 2.3.1.199 | ELOVL5 or ELOVL1 or ELOVL4 or ELOVL6 | 10970790
HMR_2417 | 3-oxo-docosa-cis,cis,cis-10,13,16-trienoyl-CoA + H+ + NADPH → 3(S)-hydroxy-10,13,16-all-cis-docosatrienoyl-CoA + NADP+ | cytosol | 1.1.1.330 | HSD17B12 | 10970790
HMR_2419 | 3(S)-hydroxy-10,13,16-all-cis-docosatrienoyl-CoA → H2O + trans,cis,cis,cis-2,10,13,16-docosatetraenoyl-CoA | cytosol | 4.2.1.134 | HACD3 or HIGD2A or HACD1 or HACD2 | 10970790
HMR_2421 | H+ + NADPH + trans,cis,cis,cis-2,10,13,16-docosatetraenoyl-CoA → 10,13,16-docosatrienoyl-CoA + NADP+ | cytosol | 1.3.1.93 | TECR | 10970790
HMR_2395: Very-Long-Chain 3-Oxoacyl Coenzyme A Synthase | (7Z,10Z,13Z,16Z)-docosatetraenoyl-CoA + H+ + malonyl-CoA → 3-oxo-tetracosa-9,12,15,18-all-cis-tetraenoyl-CoA + CO2 + CoA | cytosol | 2.3.1.199 | ELOVL5 or ELOVL1 or ELOVL4 or ELOVL6 | -
HMR_2397 | 3-oxo-tetracosa-9,12,15,18-all-cis-tetraenoyl-CoA + H+ + NADPH → 3(S)-hydroxy-tetracosa-12,15,18,21-all-cis-tetraenoyl-CoA + NADP+ | cytosol | 1.1.1.330 | HSD17B12 | 10970790
HMR_2399 | 3(S)-hydroxy-tetracosa-12,15,18,21-all-cis-tetraenoyl-CoA → 2-trans-9,12,15,18-all-cis-tetracosapentaenoyl-CoA + H2O | cytosol | 4.2.1.134 | HACD3 or HIGD2A or HACD1 or HACD2 | 10970790
HMR_2401 | 2-trans-9,12,15,18-all-cis-tetracosapentaenoyl-CoA + H+ + NADPH → (9Z,12Z,15Z,18Z)-tetracosatetraenoyl-CoA + NADP+ | cytosol | 1.3.1.93 | TECR | 10970790
HMR_2408 | (6Z,9Z,12Z,15Z,18Z)-tetracosapentaenoyl-CoA + O2 → H2O2 + trans-2-all-cis-6,9,12,15,18-tetracosahexaenoyl-CoA | peroxisome | 1.3.3.6 | ACOX3 or ACOX1 | 11734209
HMR_2409 | H2O + trans-2-all-cis-6,9,12,15,18-tetracosahexaenoyl-CoA → 3(S)-hydroxy-tetracosa-6,9,12,15,18-all-cis-pentaenoyl-CoA | peroxisome | 4.2.1.17 | HADHA and EHHADH and ECI1 and ECI2 | 11734209
HMR_2410 | 3(S)-hydroxy-tetracosa-6,9,12,15,18-all-cis-pentaenoyl-CoA + NAD+ → 3-oxo-all-cis-6,9,12,15,18-tetracosapentaenoyl-CoA + H+ + NADH | peroxisome | 1.1.1.35, 1.1.1.211 | ACAA1 and EHHADH and HSD17B4 | 11734209
HMR_2423 | H+ + linoleoyl-CoA + malonyl-CoA → 3-oxoeicosa-cis,cis-11,14-dienoyl-CoA + CO2 + CoA | cytosol | 2.3.1.199 | ELOVL5 or ELOVL1 or ELOVL4 or ELOVL6 | 10970790
HMR_2426 | 3-oxoeicosa-cis,cis-11,14-dienoyl-CoA + H+ + NADPH → (3S)-hydroxy-eicosa-cis,cis-11,14-dienoyl-CoA + NADP+ | cytosol | 1.1.1.330 | HSD17B12 | 10970790
HMR_2428 | (3S)-hydroxy-eicosa-cis,cis-11,14-dienoyl-CoA → H2O + trans,cis,cis-2,11,14-eicosatrienoyl-CoA | cytosol | 4.2.1.134 | HACD3 or HIGD2A or HACD1 or HACD2 | 10970790
HMR_2430 | H+ + NADPH + trans,cis,cis-2,11,14-eicosatrienoyl-CoA → (11Z,14Z)-eicosadienoyl-CoA + NADP+ | cytosol | 1.3.1.93 | TECR | 10970790
HMR_2433: Very-Long-Chain 3-Oxoacyl Coenzyme A Synthase | (11Z,14Z)-eicosadienoyl-CoA + H+ + malonyl-CoA → 3-oxodocasa-cis,cis-13,16-dienoyl-CoA + CO2 + CoA | cytosol | 2.3.1.199 | ELOVL5 or ELOVL1 or ELOVL4 or ELOVL6 | 10970790
HMR_2434: Very-Long-Chain 3-Oxoacyl Coenzyme A Reductase | 3-oxodocasa-cis,cis-13,16-dienoyl-CoA + H+ + NADPH → (3S)-hydroxy-docasa-cis,cis-13,16-dienoyl-CoA + NADP+ | cytosol | 1.1.1.330 | HSD17B12 | 10970790
HMR_2435: Very-Long-Chain (3R)-3-Hydroxyacyl Coenzyme A Dehydratase | (3S)-hydroxy-docasa-cis,cis-13,16-dienoyl-CoA → H2O + trans,cis,cis-2,13,16-docasatrienoyl-CoA | cytosol | 4.2.1.134 | HACD3 or HIGD2A or HACD1 or HACD2 | 10970790
HMR_2436: Very-Long-Chain Enoyl Coenzyme A Reductase | H+ + NADPH + trans,cis,cis-2,13,16-docasatrienoyl-CoA → (13Z,16Z)-docosadienoyl-CoA + NADP+ | cytosol | 1.3.1.93 | TECR | 10970790
HMR_3452: Medium-Chain Acyl Coenzyme A Dehydrogenase | FAD + gamma-linolenoyl-CoA → (2E,6Z,9Z,12Z)-octadecatetraenoyl-CoA + FADH2 | mitochondria | 1.3.8.7, 1.3.8.8, 1.3.8.9, 1.3.99.- | ACADVL or ACADM or ACAD9 | 10407780, 7775433
HMR_3453: Enoyl Coenzyme A Hydratase | (2E,6Z,9Z,12Z)-octadecatetraenoyl-CoA + H2O → 3(S)-hydroxy-(6Z,9Z,12Z)-octadecatrienoyl-CoA | mitochondria | 4.2.1.17 | HADHA and EHHADH and ECHS1 | 10407780, 7775433
HMR_3454: 3-Hydroxyacyl Coenzyme A Dehydrogenase | 3(S)-hydroxy-(6Z,9Z,12Z)-octadecatrienoyl-CoA + NAD+ ⇌ 3-oxo-(6Z,9Z,12Z)-octadecatrienoyl-CoA + H+ + NADH | mitochondria | 1.1.1.35, 1.1.1.211 | HSD17B10 and HADHA and HADH | 10407780, 7775433
HMR_3455: Acetyl Coenzyme A C-Acyltransferase | (4Z,7Z,10Z)-hexadecatrienoyl-CoA + acetyl-CoA ⇌ 3-oxo-(6Z,9Z,12Z)-octadecatrienoyl-CoA + CoA | mitochondria | 2.3.1.16, 1.1.1.211 | HADHA and HADHB and ACAA2 | 10407780, 7775433
HMR_3456: Medium-Chain Acyl Coenzyme A Dehydrogenase | (4Z,7Z,10Z)-hexadecatrienoyl-CoA + O2 → (2E,4Z,7Z,10Z)-hexadecatetraenoyl-CoA + H2O2 | mitochondria | 1.3.8.7, 1.3.8.8, 1.3.8.9, 1.3.99.- | ACADVL or ACADM or ACAD9 | 10407780, 7775433
HMR_3457: 2, 4-Dienoyl Coenzyme A Reductase (NADPH) | (2E,4Z,7Z,10Z)-hexadecatetraenoyl-CoA + H+ + NADPH ⇌ (3Z,7Z,10Z)-hexadecatrienoyl-CoA + NADP+ | mitochondria | 1.3.1.34 | DECR1 or DECR2 | 10407780, 7775433
HMR_3458 | (3Z,7Z,10Z)-hexadecatrienoyl-CoA → trans,cis,cis-2,7,10-hexadecatrienoyl-CoA | mitochondria | 5.3.3.8 | ECI1 or ECI2 | 10407780, 7775433
HMR_2393: HMR 2393 | (7Z,10Z,13Z,16Z)-docosatetraenoyl-CoA + H+ + NADPH + O2 → (4Z,7Z,10Z,13Z,16Z)-docosapentaenoyl-CoA + 2 H2O + NADP+ | cytosol | - | - | -

Genes: FADS2, FADS1, FADS3, ELOVL5, ELOVL1, ELOVL4, ELOVL6, TECR, HSD17B12, HACD3, HIGD2A, HACD1, HACD2, ACOX3, ACOX1, HADHA, EHHADH, ECI1, ECI2, ACAA1, HSD17B4, ACADVL, ACADM, ACAD9, ECHS1, HSD17B10, HADH, HADHB, ACAA2, DECR1, DECR2